One subsystem of SRR9206179.asm1 (Gibbons-Lab/2021_microbiome_course_data), a genome-scale metabolic model of an organism or community that the file does not name: 31 reactions and 21 genes.
The model file names no subsystems; reactions are grouped by the subsystem or pathway that their identifiers have in BiGG, VMH, KEGG or MetaCyc, so a group may be only a fragment of its pathway.

- (S)-2-Acetolactate => 2-Oxo-3-hydroxyisovalerate in the cytosol. 2-Acetolactate methylmutase, encoded by k141_75_199.
- (R)-2,3-Dihydroxy-3-methylbutanoate + Nicotinamide adenine dinucleotide phosphate <=> 2-Oxo-3-hydroxyisovalerate + H+ + Nicotinamide adenine dinucleotide phosphate - reduced in the cytosol. (R)-2,3-Dihydroxy-3-methylbutanoate:NADP+ oxidoreductase, encoded by k141_75_199.
- 2 methylbutyraldehyde + H2O + Nicotinamide adenine dinucleotide <=> 2 methyl butanoic acid + 2 H+ + Nicotinamide adenine dinucleotide - reduced in the cytosol. 2 methylbutanal dehydrogenase acid forming, no gene assigned.
- (S)-2-Acetolactate + Thiamine diphosphate <=> Hydroxy ethyl Thiamin diphosphate + Pyruvate in the cytosol. Acetolactate synthase (EC 2.2.1.6), encoded by k141_75_202.
- O-Acetyl-L-serine + Reduced thioredoxin + Thiosulfate => Acetate + L-Cysteine + Sulfite + Oxidized thioredoxin + H+ in the cytosol. O3-Acetyl-L-serine acetate-lyase (adding hydrogen sulfide), encoded by k141_14_7.
- 2-Oxoglutarate + L-Cysteine => L-Glutamate + Mercaptopyruvate in the cytosol. Aspartate transaminase, encoded by k141_49_11.
- L-Alanine + H2O + Nicotinamide adenine dinucleotide => H+ + Nicotinamide adenine dinucleotide - reduced + Ammonium + Pyruvate in the cytosol. L-alanine dehydrogenase (EC 1.4.1.1), encoded by k141_107_43.
- 4-Phospho-L-aspartate + Nicotinamide adenine dinucleotide phosphate - reduced + H+ <=> L-Aspartate 4-semialdehyde + Nicotinamide adenine dinucleotide phosphate + Phosphate in the cytosol. Aspartate-semialdehyde dehydrogenase, encoded by k141_89_65.
- L-Aspartate 4-semialdehyde + H+ + Nicotinamide adenine dinucleotide phosphate - reduced + Putrescine => Carboxyspermidine + H2O + Nicotinamide adenine dinucleotide phosphate in the cytosol. Carboxyspermidine dehydrogenase (EC 1.5.1.43), encoded by k141_111_59.
- Carboxyspermidine + H+ => CO2 + Spermidine in the cytosol. Carboxynorspermidine decarboxylase (EC 4.1.1.96), encoded by k141_61_133.
- 2 ATP + L-Glutamine + H2O + Bicarbonate => 2 ADP + Carbamoyl phosphate + L-Glutamate + 2 H+ + Phosphate in the cytosol. Carbamoyl-phosphate synthase (glutamine-hydrolysing), encoded by k141_54_21 and k141_54_22.
- D-Erythrose 4-phosphate + H2O + Phosphoenolpyruvate => 2-Dehydro-3-deoxy-D-arabino-heptonate 7-phosphate + Phosphate in the cytosol. 3-deoxy-D-arabino-heptulosonate 7-phosphate synthetase, encoded by k141_38_100.
- Acetyl-CoA + 2-Oxoglutarate + H2O + 2 H+ => Coenzyme A + 2 Hydroxybutane 1 2 4 tricarboxylate C7H7O7 in the cytosol. Homocitrate synthase, encoded by k141_25_2 or k141_25_5.
- 3-Carboxy-2-hydroxy-4-methylpentanoate + Nicotinamide adenine dinucleotide => (2S)-2-isopropyl-3-oxosuccinate + H+ + Nicotinamide adenine dinucleotide - reduced in the cytosol. 3-isopropylmalate dehydrogenase, encoded by k141_25_6.
- (2S)-2-isopropyl-3-oxosuccinate + H+ => 4-Methyl-2-oxopentanoate + CO2 in the cytosol. (2S)-2-isopropyl-3-oxosuccinate decarboxylation (spontaneous), no gene assigned.
- L-Arogenate + Oxaloacetate <=> L-Aspartate + Prephenate + H+ in the cytosol. L-Aspartate 2-oxoglutarate aminotransferase, encoded by k141_54_11.
- L-Aspartate + ATP + L-Citrulline => AMP + N(omega)-(L-Arginino)succinate + Diphosphate + H+ in the cytosol. Argininosuccinate synthase, reversible, encoded by k141_6_264.
- LL-2,6-Diaminoheptanedioate + 2-Oxoglutarate => L-Glutamate + H2O + H+ + 2,3,4,5-Tetrahydrodipicolinate in the cytosol. LL-diaminopimelate aminotransferase (EC 2.6.1.83), encoded by k141_54_11.
- L-Histidinol + Nicotinamide adenine dinucleotide => H+ + L-Histidinal + Nicotinamide adenine dinucleotide - reduced in the cytosol. L-Histidinol NAD oxidoreductase, encoded by k141_86_63.
- H2O + L-Histidinal + Nicotinamide adenine dinucleotide => 2 H+ + L-Histidine + Nicotinamide adenine dinucleotide - reduced in the cytosol. L-Histidinal NAD oxidoreductase, encoded by k141_86_63.
- H2O + 1-(5-Phosphoribosyl)-ATP => Diphosphate + 1-(5-Phosphoribosyl)-AMP + H+ in the cytosol. Phosphoribosyl-ATP pyrophosphatase, encoded by k141_21_21.
- 2-Methylbutanoyl-CoA + Phosphate => 2 methylbutanoyl p + Coenzyme A in the cytosol. 2 oxobutanoyl coa phosphotransacetylation, encoded by k141_89_11.
- 2 methylbutanoyl p + ADP => 2 methyl butanoic acid + ATP in the cytosol. 2 methylbutanoyl p acyl kinase, encoded by k141_89_10.
- Isovaleryl-CoA + Phosphate => Coenzyme A + Isovaleryl phosphate in the cytosol. Isovaleryl coa phosphotransacetylation, encoded by k141_89_11.
- ADP + Isovaleryl phosphate => 3 methylbutanoic acid + ATP in the cytosol. Isovaleryl p acyl kinase, encoded by k141_89_10.
- Isobutyryl-CoA + Phosphate => Coenzyme A + Isobutyryl phosphate in the cytosol. Isobutyryl phosphotransacetylase, encoded by k141_89_11.
- ADP + Isobutyryl phosphate => 2 methylpropanoic acid + ATP in the cytosol. Isobutyryl p acyl kinase, encoded by k141_89_10.
- 2 methylpropanoic acid [cytosol] + H+ [cytosol] <=> 2 methylpropanoic acid [extracellular space] + H+ [extracellular space]. 2 methylpropanoic acid transport H symport, no gene assigned.
- H2O + L-Threonine O-3-phosphate <=> Phosphate + L-Threonine in the cytosol. Phospho-threonine phosphatase, no gene assigned.
- ATP + Shikimate => ADP + Shikimate 5-phosphate + H+ in the cytosol. Shikimate kinase, encoded by k141_103_21.
- L-Homoserine + O-Phospho-L-serine => O-Phospho-L-homoserine + L-Serine in the cytosol. Phosphoserine:homoserine phosphotransferase, no gene assigned.

Genes: k141_75_199, k141_89_10, k141_75_202, k141_14_7, k141_107_43, k141_6_264, k141_89_65, k141_49_11, k141_54_21, k141_54_22, k141_61_133, k141_111_59, k141_38_100, k141_25_2, k141_25_5, k141_25_6, k141_54_11, k141_86_63, k141_21_21, k141_89_11, k141_103_21

Subsystem: Amino Acid Metabolism